De Novo Triacylglycerol Biosynthesis TG(20:1(11Z)/22:4(7Z,10Z,13Z,16Z)/20:1(11Z)) (SMP0022866, PW023741)

Organism: Homo sapiens
Category: Metabolic

Summary:
A triglyceride (TG, triacylglycerol, TAG, or triacylglyceride) is an ester derived from glycerol and three fatty acids. Triglycerides are the main constituents of body fat in humans and other animals, as well as vegetable fat. They are also present in the blood to enable the bidirectional transference of adipose fat and blood glucose from the liver, and are a major component of human skin oils. (Wikipedia) De novo biosynthesis of triglycerides is also known as the phosphatidic acid pathway, and it is mainly associated with the liver and adipose tissue. All membrane-localized enzymes are coloured dark green in the image. First, dihydroxyacetone phosphate (or glycerone phosphate) from glycolysis is used by the cytosolic enzyme glycerol-3-phosphate dehydrogenase [NAD(+)] to synthesize sn-glycerol 3-phosphate. Second, the mitochondrial outer membrane enzyme glycerol-3-phosphate acyltransferase esterifies an acyl-group to the sn-1 position of sn-glycerol 3-phosphate to form 1-acyl-sn-glycerol 3-phosphate (lysophosphatidic acid or LPA). The next three steps are localized to the endoplasmic reticulum membrane. The enzyme 1-acyl-sn-glycerol-3-phosphate acyltransferase converts LPA into phosphatidic acid (1,2-diacyl-sn-glycerol 3-phosphate) by esterifying an acyl-group to the sn-2 position of the glycerol backbone. Next, magnesium-dependent phosphatidate phosphatase catalyzes the conversion of phosphatidic acid into diacylglycerol. Last, the enzyme diacylglycerol O-acyltransferase synthesizes triacylglycerol from diacylglycerol and a fatty acyl-CoA.

Proteins:
Glycerol-3-phosphate acyltransferase 1, mitochondrial (GPAM, Q9HCL2); Glycerol-3-phosphate dehydrogenase [NAD(+)], cytoplasmic (GPD1, P21695); 1-acyl-sn-glycerol-3-phosphate acyltransferase alpha (AGPAT1, Q99943); Diacylglycerol O-acyltransferase 1 (DGAT1, O75907); Phosphatidate phosphatase LPIN1 (LPIN1, Q14693)

Metabolites:
Adrenoyl-CoA; Coenzyme A; DG(20:1(11Z)/22:4(7Z,10Z,13Z,16Z)/0:0); Dihydroxyacetone phosphate; Glycerol 3-phosphate; Gondoyl-CoA; Hydrogen Ion; LPA(20:1(11Z)/0:0); NAD; NADH; PA(20:1(11Z)/22:4(7Z,10Z,13Z,16Z)); Phosphate; TG(20:1(11Z)/22:4(7Z,10Z,13Z,16Z)/20:1(11Z)); Water

Steps:
1. NADH + Dihydroxyacetone phosphate + Hydrogen Ion => NAD + Glycerol 3-phosphate; enzyme: Glycerol-3-phosphate dehydrogenase [NAD(+)], cytoplasmic (GPD1)
2. Gondoyl-CoA + Glycerol 3-phosphate => Coenzyme A + LPA(20:1(11Z)/0:0); enzyme: Glycerol-3-phosphate acyltransferase 1, mitochondrial (GPAM)
3. LPA(20:1(11Z)/0:0) + Adrenoyl-CoA => Coenzyme A + PA(20:1(11Z)/22:4(7Z,10Z,13Z,16Z)); enzyme: 1-acyl-sn-glycerol-3-phosphate acyltransferase alpha (AGPAT1)
4. Water + PA(20:1(11Z)/22:4(7Z,10Z,13Z,16Z)) => Phosphate + DG(20:1(11Z)/22:4(7Z,10Z,13Z,16Z)/0:0); enzyme: Phosphatidate phosphatase LPIN1 (LPIN1)
5. Gondoyl-CoA + DG(20:1(11Z)/22:4(7Z,10Z,13Z,16Z)/0:0) => Coenzyme A + TG(20:1(11Z)/22:4(7Z,10Z,13Z,16Z)/20:1(11Z)); enzyme: Diacylglycerol O-acyltransferase 1 (DGAT1)

Linked pathways:
Glycolysis via Dihydroxyacetone phosphate

References:
PMID 18238778, PMID 21873652, PMID 16214399, PMID 8944226, PMID 24549054, PMID 7772607, PMID 14702039, PMID 17974005